AGORA2 Helicobacter pylori Hp H 3: CoA synthesis
Organism: Helicobacter pylori Hp H 3
11 reactions and 10 genes.
Reactions are grouped by the subsystem they have in other AGORA2 strains.

1. acyl-carrier protein synthase (ACPS1), EC 2.7.8.7
   apoprotein + CoA → acyl carrier protein + H+ + adenosine 3,5-bismonophosphate(4-)  (cytoplasm)
   Genes: DV53_RS07200

2. 3-methyl-2-oxobutanoate hydroxymethyltransferase (MOHMT), EC 2.1.2.11
   3-methyl-2-oxobutanoate + H2O + 5,10-Methylenetetrahydrofolate → 2-Dehydropantoate + 5,6,7,8-Tetrahydrofolate  (cytoplasm)
   Genes: 992059.3.484.peg

3. 2 dehydropantoate 2 reductase (DPRr), EC 1.1.1.169
   2-Dehydropantoate + H+ + NADPH ⇌ NADP+ + (R)-Pantoate  (cytoplasm)
   Genes: WP_001207733.1 or DV53_RS04535

4. pantothenate synthase (PANTS), EC 6.3.2.1
   beta-alanine + ATP + (R)-Pantoate → AMP + H+ + (R)-Pantothenate + Diphosphate  (cytoplasm)
   Genes: 992059.3.90.peg

5. Pantothenate Kinase (PNTK), EC 2.7.1.33
   ATP + (R)-Pantothenate → D-4-Phosphopantothenate + ADP + H+  (cytoplasm)
   Genes: 992059.3.1092_9.peg

6. Phosphopantothenate-Cysteine Ligase (PPNCL3), EC 6.3.2.-, 6.3.2.5
   D-4-Phosphopantothenate + ATP + L-cysteine → N-((R)-4-Phosphopantothenoyl)-L-cysteine + AMP + H+ + Diphosphate  (cytoplasm)
   Genes: DV53_RS07540

7. Phosphopantothenoylcysteine Decarboxylase (PPCDC), EC 4.1.1.36
   N-((R)-4-Phosphopantothenoyl)-L-cysteine + H+ → CO2 + Pantetheine 4-phosphate  (cytoplasm)
   Genes: 992059.3.1074.peg

8. Phosphopantetheine Adenylyltransferase (Ec 2.7.7.3) (PTPAT)
   ATP + H+ + Pantetheine 4-phosphate → Dephospho-CoA + Diphosphate  (cytoplasm)
   Genes: 992059.3.1592_15.peg

9. Dephospho Coenzyme A Kinase (DPCOAK), EC 2.7.1.24
   ATP + Dephospho-CoA → ADP + CoA + H+  (cytoplasm)
   Genes: 992059.3.1064_12.peg

10. ATP:Pantothenate 4-Phosphotransferase (r0578), EC 2.7.1.33
   ATP + pantetheine ⇌ ADP + H+ + Pantetheine 4-phosphate  (cytoplasm)
   Genes: 992059.3.1092_9.peg

11. (R)-4-Phosphopantothenate:L-Cysteine Ligase Ec:6.3.2.5 (r0671)
   D-4-Phosphopantothenate + CTP + L-cysteine → N-((R)-4-Phosphopantothenoyl)-L-cysteine + CMP + H+ + Diphosphate  (cytoplasm)
   Genes: 992059.3.1074.peg